Genome-scale model of Yarrowia lipolytica W29 (yhong075-sketch/iyali26_gem): Transport, ER membrane to mitochondrial membrane
Organism: Yarrowia lipolytica
4 reactions.

1. phosphatidate transport, ER membrane-mitochondrial membrane (R1791)
   phosphatidate [endosomal membrane] <=> phosphatidate [mitochondrial membrane]

2. phosphatidyl-L-serine transport, ER membrane-mitochondrial membrane (R1792)
   phosphatidyl-L-serine [endosomal membrane] <=> phosphatidyl-L-serine [mitochondrial membrane]

3. phosphatidylethanolamine transport, mitochondrial membrane-ER membrane (R1793)
   phosphatidylethanolamine [mitochondrial membrane] <=> phosphatidylethanolamine [endosomal membrane]

4. phosphatidylcholine transport, ER membrane-mitochondrial membrane (R1794)
   phosphatidylcholine [endosomal membrane] <=> phosphatidylcholine [mitochondrial membrane]